One subsystem of AGORA2 Staphylococcus aureus KLT6, a genome-scale metabolic model of Staphylococcus aureus KLT6, version 2.01: 21 reactions and 21 genes.

reaction | equation | compartment | EC | gene rule | PMID
aconitase (half-reaction A, Citrate hydro-lyase) | Citrate <=> cis-Aconitate + H2O | cytosol | 4.2.1.3 | H059_RS1000000215785 and unknown gene | -
aconitase (half-reaction B, Isocitrate hydro-lyase) | cis-Aconitate + H2O <=> Isocitrate | cytosol | 4.2.1.3 | H059_RS1000000215785 and unknown gene | -
isocitrate dehydrogenase NAD irreversible | Isocitrate + NAD+ => 2-Oxoglutarate + CO2 + NADH | cytosol | - | - | -
2-oxoglutarate synthase (rev) | CO2 + Reduced ferredoxin + Succinyl-CoA <=> 2-Oxoglutarate + CoA + Oxidized ferredoxin + H+ | cytosol | 1.2.7.3 | H059_RS1000000215465 or H059_RS1000000215470 | -
2-oxoglutarate dehydrogenase | 2-Oxoglutarate + H+ + Thiamine diphosphate => 3-Carboxy-1-hydroxypropyl-ThPP + CO2 | cytosol | 1.2.4.2 | 1283278.3.1271_12.peg or 1283278.3.1272_11.peg | -
3-Carboxy-1-hydroxypropyl-ThPP:lipoamide | 3-Carboxy-1-hydroxypropyl-ThPP + lipoamide <=> S-Succinyldihydrolipoamide + Thiamine diphosphate | cytosol | 1.2.4.2 | 1283278.3.1271_12.peg or 1283278.3.1272_11.peg | -
Isocitrate Dehydrogenase (NADP) | Isocitrate + NADP+ => 2-Oxoglutarate + CO2 + NADPH | cytosol | 1.1.1.42 | 1283278.3.1546_7.peg | -
Oxaloacetate synthase, reversible | Citrate + CoA + H+ <=> Acetyl-CoA + H2O + Oxaloacetate | cytosol | 2.3.3.1, 2.3.3.3, 4.1.3.7 | 1283278.3.1547.peg | -
Malate Dehydrogenase | L-malate + NAD+ <=> H+ + NADH + Oxaloacetate | cytosol | 1.1.1.299, 1.1.1.37 | 1283278.3.191_38.peg | -
phosphoenolpyruvate carboxykinase | ATP + Oxaloacetate => ADP + CO2 + Phosphoenolpyruvate | cytosol | 4.1.1.49 | 1283278.3.1639_20.peg | -
succinate dehyrdogenase | FADH2 + Ubiquinone-8 <=> FAD + Ubiquinol-8 | cytosol | 1.3.99.1 | (H059_RS1000000214755 and H059_RS1000000214760) or H059_RS1000000214750 | -
fumarate reductase | Fumarate + Ubiquinol-8 => Ubiquinone-8 + Succinate | cytosol | 1.3.99.1 | - | -
succinate dehydrogenase | FAD + Succinate <=> FADH2 + Fumarate | cytosol | 1.3.5.2 | H059_RS1000000214755 and H059_RS1000000214750 and H059_RS1000000214760 | -
Fumarase | Fumarate + H2O <=> L-malate | cytosol | 4.2.1.2 | 1283278.3.1697_36.peg | -
(S)-Malate:FAD oxidoreductase, irreversible | FAD + L-malate => FADH2 + Oxaloacetate | cytosol | - | H059_RS1000000221790 or H059_RS1000000220540 | -
Malate dehydrogenase (ubiquinone 8 as acceptor) | L-malate + Ubiquinone-8 => Oxaloacetate + Ubiquinol-8 | cytosol | 1.1.5.4 | 1283278.3.2121_40.peg | -
Malate dehydrogenase (menaquinone 8 as acceptor) | L-malate + Menaquinone 8 => Menaquinol 8 + Oxaloacetate | cytosol | 1.1.5.4 | 1283278.3.2121_40.peg | -
succinate dehydrogenase (irreversible) | Ubiquinone-8 + Succinate => Fumarate + Ubiquinol-8 | cytosol | 1.3.5.2 | 1283278.3.1002_32.peg or 1283278.3.1003_27.peg or 1283278.3.1004_28.peg | -
succinate dehydrogenase (irreversible) (menaquinone8) | Menaquinone 8 + Succinate => Fumarate + Menaquinol 8 | cytosol | - | 1283278.3.1002_32.peg or 1283278.3.1003_27.peg or 1283278.3.1004_28.peg | -
succinyl-CoA synthetase (ADP-forming) | ATP + CoA + Succinate <=> ADP + phosphate + Succinyl-CoA | cytosol | 6.2.1.5 | 1283278.3.1100_21.peg or 1283278.3.1101_20.peg | -
succinyl-CoA:enzyme N6-(dihydrolipoyl)lysine S-succinyltransferase, irreversible | dihydrolipoamide + Succinyl-CoA => S-Succinyldihydrolipoamide + CoA | cytosol | - | 1283278.3.1271_12.peg or 1283278.3.1272_11.peg | -

Genes: 1283278.3.1271_12.peg, 1283278.3.1272_11.peg, H059_RS1000000215785, 1283278.3.1697_36.peg, 1283278.3.1546_7.peg, H059_RS1000000221790, H059_RS1000000220540, 1283278.3.191_38.peg, 1283278.3.2121_40.peg, 1283278.3.1547.peg, H059_RS1000000215465, H059_RS1000000215470, 1283278.3.1639_20.peg, H059_RS1000000214755, H059_RS1000000214750, H059_RS1000000214760, 1283278.3.1002_32.peg, 1283278.3.1003_27.peg, 1283278.3.1004_28.peg, 1283278.3.1100_21.peg, 1283278.3.1101_20.peg

Subsystem: Citric acid cycle